# Cardiolipin Biosynthesis CL(8:0/i-12:0/i-16:0/a-25:0) (SMP0429865)

Organism: Mus musculus
Category: Metabolite Pathway / Metabolic

## Description
Cardiolipin (CL) is an important component of the inner mitochondrial membrane where it constitutes about 20% of the total lipid composition. It is essential for the optimal function of numerous enzymes that are involved in mitochondrial energy metabolism (Wikipedia). Cardiolipin biosynthesis occurs mainly in the mitochondria, but there also exists an alternative synthesis route for CDP-diacylglycerol that takes place in the endoplasmic reticulum. This second route may supplement this pathway. All membrane-localized enzymes are coloured dark green in the image. First, dihydroxyacetone phosphate (or glycerone phosphate) from glycolysis is used by the cytosolic enzyme glycerol-3-phosphate dehydrogenase [NAD(+)] to synthesize sn-glycerol 3-phosphate. Second, the mitochondrial outer membrane enzyme glycerol-3-phosphate acyltransferase esterifies an acyl-group to the sn-1 position of sn-glycerol 3-phosphate to form 1-acyl-sn-glycerol 3-phosphate (lysophosphatidic acid or LPA). Third, the enzyme 1-acyl-sn-glycerol-3-phosphate acyltransferase converts LPA into phosphatidic acid (PA or 1,2-diacyl-sn-glycerol 3-phosphate) by esterifying an acyl-group to the sn-2 position of the glycerol backbone. PA is then transferred to the inner mitochondrial membrane to continue cardiolipin synthesis. Fourth, magnesium-dependent phosphatidate cytidylyltransferase catalyzes the conversion of PA into CDP-diacylglycerol. Fifth, CDP-diacylglycerol--glycerol-3-phosphate 3-phosphatidyltransferase synthesizes phosphatidylglycerophosphate (PGP). Sixth, phosphatidylglycerophosphatase and protein-tyrosine phosphatase dephosphorylates PGP to form phosphatidylglycerol (PG). Last, cardiolipin synthase catalyzes the synthesis of cardiolipin by transferring a phosphatidyl group from a second CDP-diacylglycerol to PG. It requires a divalent metal cation cofactor.

## References
PMID 3027100, PMID 3755721, PMID 3015943, PMID 1721057, PMID 16682971, PMID 16141072